# Cardiolipin Biosynthesis CL(22:5(4Z,7Z,10Z,13Z,16Z)/22:6(4Z,7Z,10Z,13Z,16Z,19Z)/22:6(4Z,7Z,10Z,13Z,16Z,19Z)/22:5(7Z,10Z,13Z,16Z,19Z)) (SMP0072456, PW073472)

Organism: Mus musculus
Category: Metabolic

## Summary
Cardiolipin (CL) is an important component of the inner mitochondrial membrane where it constitutes about 20% of the total lipid composition. It is essential for the optimal function of numerous enzymes that are involved in mitochondrial energy metabolism (Wikipedia). Cardiolipin biosynthesis occurs mainly in the mitochondria, but there also exists an alternative synthesis route for CDP-diacylglycerol that takes place in the endoplasmic reticulum. This second route may supplement this pathway. All membrane-localized enzymes are coloured dark green in the image. First, dihydroxyacetone phosphate (or glycerone phosphate) from glycolysis is used by the cytosolic enzyme glycerol-3-phosphate dehydrogenase [NAD(+)] to synthesize sn-glycerol 3-phosphate. Second, the mitochondrial outer membrane enzyme glycerol-3-phosphate acyltransferase esterifies an acyl-group to the sn-1 position of sn-glycerol 3-phosphate to form 1-acyl-sn-glycerol 3-phosphate (lysophosphatidic acid or LPA). Third, the enzyme 1-acyl-sn-glycerol-3-phosphate acyltransferase converts LPA into phosphatidic acid (PA or 1,2-diacyl-sn-glycerol 3-phosphate) by esterifying an acyl-group to the sn-2 position of the glycerol backbone. PA is then transferred to the inner mitochondrial membrane to continue cardiolipin synthesis. Fourth, magnesium-dependent phosphatidate cytidylyltransferase catalyzes the conversion of PA into CDP-diacylglycerol. Fifth, CDP-diacylglycerol--glycerol-3-phosphate 3-phosphatidyltransferase synthesizes phosphatidylglycerophosphate (PGP). Sixth, phosphatidylglycerophosphatase and protein-tyrosine phosphatase dephosphorylates PGP to form phosphatidylglycerol (PG). Last, cardiolipin synthase catalyzes the synthesis of cardiolipin by transferring a phosphatidyl group from a second CDP-diacylglycerol to PG. It requires a divalent metal cation cofactor.

## Steps
1. NADH + Dihydroxyacetone phosphate + Hydrogen Ion => NAD + Glycerol 3-phosphate; enzyme: Glycerol-3-phosphate dehydrogenase [NAD(+)], cytoplasmic (Gpd1)
2. Osbondoyl-CoA + Glycerol 3-phosphate => Coenzyme A + LPA(22:5(4Z,7Z,10Z,13Z,16Z)/0:0); enzyme: Glycerol-3-phosphate acyltransferase 1, mitochondrial (Gpam)
3. Docosahexaenoyl-CoA + LPA(22:5(4Z,7Z,10Z,13Z,16Z)/0:0) => Coenzyme A + PA(22:5(4Z,7Z,10Z,13Z,16Z)/22:6(4Z,7Z,10Z,13Z,16Z,19Z)); enzyme: 1-acyl-sn-glycerol-3-phosphate acyltransferase epsilon (Agpat5)
4. Transport: PA(22:5(4Z,7Z,10Z,13Z,16Z)/22:6(4Z,7Z,10Z,13Z,16Z,19Z)) [Mitochondrial Outer Membrane] => PA(22:5(4Z,7Z,10Z,13Z,16Z)/22:6(4Z,7Z,10Z,13Z,16Z,19Z)) [Mitochondrial Inner Membrane]
5. Cytidine triphosphate + PA(22:5(4Z,7Z,10Z,13Z,16Z)/22:6(4Z,7Z,10Z,13Z,16Z,19Z)) => Pyrophosphate + CDP-DG(22:5(4Z,7Z,10Z,13Z,16Z)/22:6(4Z,7Z,10Z,13Z,16Z,19Z)); enzyme: Phosphatidate cytidylyltransferase 2 (Cds2); EC 2.7.7.41
6. CDP-DG(22:5(4Z,7Z,10Z,13Z,16Z)/22:6(4Z,7Z,10Z,13Z,16Z,19Z)) + Glycerol 3-phosphate => Cytidine monophosphate + PGP(22:5(4Z,7Z,10Z,13Z,16Z)/22:6(4Z,7Z,10Z,13Z,16Z,19Z)); enzyme: CDP-diacylglycerol--glycerol-3-phosphate 3-phosphatidyltransferase, mitochondrial (Pgs1); EC 2.7.8.5
7. Water + PGP(22:5(4Z,7Z,10Z,13Z,16Z)/22:6(4Z,7Z,10Z,13Z,16Z,19Z)) => PG(22:5(4Z,7Z,10Z,13Z,16Z)/22:6(4Z,7Z,10Z,13Z,16Z,19Z)) + Phosphate; enzyme: Phosphatidylglycerophosphatase and protein-tyrosine phosphatase 1 (Ptpmt1)
8. PG(22:5(4Z,7Z,10Z,13Z,16Z)/22:6(4Z,7Z,10Z,13Z,16Z,19Z)) + CDP-DG(22:6(4Z,7Z,10Z,13Z,16Z,19Z)/22:5(7Z,10Z,13Z,16Z,19Z)) => Cytidine monophosphate + CL(22:5(4Z,7Z,10Z,13Z,16Z)/22:6(4Z,7Z,10Z,13Z,16Z,19Z)/22:6(4Z,7Z,10Z,13Z,16Z,19Z)/22:5(7Z,10Z,13Z,16Z,19Z)); enzyme: Cardiolipin synthase (CMP-forming) (Crls1)

## Linked pathways
Glycolysis via Dihydroxyacetone phosphate

## Proteins
Glycerol-3-phosphate acyltransferase 1, mitochondrial (Gpam, Q61586); Phosphatidylglycerophosphatase and protein-tyrosine phosphatase 1 (Ptpmt1, Q66GT5); CDP-diacylglycerol--glycerol-3-phosphate 3-phosphatidyltransferase, mitochondrial (Pgs1, Q8BHF7); Phosphatidate cytidylyltransferase 2 (Cds2, Q99L43); 1-acyl-sn-glycerol-3-phosphate acyltransferase epsilon (Agpat5, Q9D1E8); Cardiolipin synthase (CMP-forming) (Crls1, Q80ZM8); Glycerol-3-phosphate dehydrogenase [NAD(+)], cytoplasmic (Gpd1, P13707)

## Metabolites
CDP-DG(22:5(4Z,7Z,10Z,13Z,16Z)/22:6(4Z,7Z,10Z,13Z,16Z,19Z)); CDP-DG(22:6(4Z,7Z,10Z,13Z,16Z,19Z)/22:5(7Z,10Z,13Z,16Z,19Z)); CL(22:5(4Z,7Z,10Z,13Z,16Z)/22:6(4Z,7Z,10Z,13Z,16Z,19Z)/22:6(4Z,7Z,10Z,13Z,16Z,19Z)/22:5(7Z,10Z,13Z,16Z,19Z)); Coenzyme A; Cytidine monophosphate; Cytidine triphosphate; Dihydroxyacetone phosphate; Docosahexaenoyl-CoA; Glycerol 3-phosphate; Hydrogen Ion; LPA(22:5(4Z,7Z,10Z,13Z,16Z)/0:0); NAD; NADH; Osbondoyl-CoA; PA(22:5(4Z,7Z,10Z,13Z,16Z)/22:6(4Z,7Z,10Z,13Z,16Z,19Z)); PG(22:5(4Z,7Z,10Z,13Z,16Z)/22:6(4Z,7Z,10Z,13Z,16Z,19Z)); PGP(22:5(4Z,7Z,10Z,13Z,16Z)/22:6(4Z,7Z,10Z,13Z,16Z,19Z)); Phosphate; Pyrophosphate; Water